One subsystem of Recon3D_consistent (saracardoso/Metabolic_Models), a genome-scale metabolic model of Homo sapiens: 38 reactions and 46 genes.
The model file names no subsystems; reactions are grouped by the subsystem or pathway that their identifiers have in BiGG, VMH, KEGG or MetaCyc, so a group may be only a fragment of its pathway.

1. RE2563
   2-Arachidonoylglycerol + H2O <=> Arachidonic acid + Glycerol + H+  (cytosol)

2. Unspecific Monooxygenase
   Arachidonic acid + FADH2 + O2 => 5,6-EET + FAD + H2O  (cytosol)

3. Unspecific Monooxygenase
   Arachidonic acid + FADH2 + O2 => 11,12-EET + FAD + H2O  (cytosol)

4. Unspecific Monooxygenase
   Arachidonic acid + FADH2 + O2 => 8,9-EET + FAD + H2O  (cytosol)

5. Unspecific Monooxygenase
   Arachidonic acid + FADH2 + O2 => 14,15-EET + FAD + H2O  (cytosol)

6. Unspecific Monooxygenase
   Arachidonic acid + H+ + NADPH + O2 => 5,6-EET + H2O + NADP+  (cytosol)
   Genes: CYP3A43 or CYP2D6 or CYP3A5 or CYP2C18 or CYP2E1 or CYP2J2 or CYP19A1 or CYP1B1 or CYP2C9 or CYP2C8 or CYP1A1 or CYP1A2 or CYP4B1 or CYP2U1 or CYP3A4 or CYP3A7 or CYP2C19 or CYP2S1 or CYP4F11 or CYP4Z1 or CYP4F12 or CYP4X1 or CYP4F8 or CYP2B6 or CYP2F1 or CYP2A13 or CYP2A7 or CYP2A6

7. Unspecific Monooxygenase
   Arachidonic acid + H+ + NADPH + O2 => 8,9-EET + H2O + NADP+  (cytosol)
   Genes: CYP3A43 or CYP2D6 or CYP3A5 or CYP2C18 or CYP2E1 or CYP2J2 or CYP19A1 or CYP1B1 or CYP2C9 or CYP2C8 or CYP1A1 or CYP1A2 or CYP4B1 or CYP2U1 or CYP3A4 or CYP3A7 or CYP2C19 or CYP2S1 or CYP4F11 or CYP4Z1 or CYP4F12 or CYP4X1 or CYP4F8 or CYP2B6 or CYP2F1 or CYP2A13 or CYP2A7 or CYP2A6

8. HMR 0950
   Arachidonic acid + H+ + NADPH + O2 => 11,12-EET + H2O + NADP+  (cytosol)
   Genes: CYP3A43 or CYP2D6 or CYP3A5 or CYP2C18 or CYP2E1 or CYP2J2 or CYP19A1 or CYP1B1 or CYP2C9 or CYP2C8 or CYP1A1 or CYP1A2 or CYP4B1 or CYP2U1 or CYP3A4 or CYP3A7 or CYP2C19 or CYP2S1 or CYP4F11 or CYP4Z1 or CYP4F12 or CYP4X1 or CYP4F8 or CYP2B6 or CYP2F1 or CYP2A13 or CYP2A7 or CYP2A6

9. HMR 0954
   Arachidonic acid + H+ + NADPH + O2 => 14,15-EET + H2O + NADP+  (cytosol)
   Genes: CYP3A43 or CYP2D6 or CYP3A5 or CYP2C18 or CYP2E1 or CYP2J2 or CYP19A1 or CYP1B1 or CYP2C9 or CYP2C8 or CYP1A1 or CYP1A2 or CYP4B1 or CYP2U1 or CYP3A4 or CYP3A7 or CYP2C19 or CYP2S1 or CYP4F11 or CYP4Z1 or CYP4F12 or CYP4X1 or CYP4F8 or CYP2B6 or CYP2F1 or CYP2A13 or CYP2A7 or CYP2A6

10. Arachidonate 12-Lipoxygenase
   15-Hydroperoxyeicosatetraenoic acid <=> 14,15-DiHETE  (cytosol)
   Genes: ALOX12

11. Arachidonate 5-Lipoxygenase
   2 14,15-DiHETE + O2 => 2 Lipoxin B4(1-)  (cytosol)

12. Microsomal Epoxide Hydrolase
   5(S),6(S)-epoxy-15(S)-hydroxy-7E,9E,11Z,13E-eicosatetraenoic acid anion; 5(S),6(S)-epoxy-15(S)-HETE + H2O <=> Lipoxin B4(1-)  (cytosol)
   Genes: EPHX2

13. Arachidonate 5-Lipoxygenase
   H+ + Leukotriene A4 cytosol + NADPH + O2 => 5(S),6(S)-epoxy-15(S)-hydroxy-7E,9E,11Z,13E-eicosatetraenoic acid anion; 5(S),6(S)-epoxy-15(S)-HETE + H2O + NADP+  (cytosol)
   Genes: ALOX12

14. Microsomal Epoxide Hydrolase
   5(S),6(S)-epoxy-15(S)-hydroxy-7E,9E,11Z,13E-eicosatetraenoic acid anion; 5(S),6(S)-epoxy-15(S)-HETE + H2O <=> Lipoxin A4(1-)  (cytosol)
   Genes: EPHX2

15. Glutathione Peroxidase
   5-Hydroperoxy-6-trans-8,11,14-cis-eicosatetraenoate + 2 Reduced glutathione => 5(S)-HETE + Oxidized glutathione + H2O  (cytosol)
   Genes: GPX7 or PRDX6 or GPX8 or GPX4 or GPX2 or GPX6 or GPX3 or GPX5 or GPX1

16. Carbonyl Reductase (NADPH)
   5(S)-HETE + NADP+ <=> 5-oxo-(6E,8Z,11Z,14Z)-eicosatetraenoic acid + H+ + NADPH  (cytosol)
   Genes: CBR3 or CBR1

17. Arachidonate 12-Lipoxygenase
   2 5-oxo-(6E,8Z,11Z,14Z)-eicosatetraenoic acid + O2 => 2 5-oxo-12(S)-hydroxy-eicosa-6E,8Z,10E,14Z-tetraenoate  (cytosol)
   Genes: ALOX12

18. Carbonyl Reductase (NADPH)
   Leukotriene B4(1-) + NADP+ <=> 5-oxo-12(S)-hydroxy-eicosa-6E,8Z,10E,14Z-tetraenoate + H+ + NADPH  (cytosol)
   Genes: CBR3 or CBR1

19. HMR 0979
   2 5-oxo-(6E,8Z,11Z,14Z)-eicosatetraenoic acid + O2 <=> 2 5-oxo-6-trans-leukotriene B4  (cytosol)

20. Carbonyl Reductase (NADPH)
   5,12-Dihydroxy-6,8,10,14-Eicosatetraenoic Acid + NADP+ <=> 5-oxo-(6E,8Z,11Z,14Z)-eicosatetraenoic acid + H+ + NADPH  (cytosol)
   Genes: DHRS4 or CBR1 or CBR3

21. Arachidonate 5-Lipoxygenase
   2 5(S)-HETE + O2 => 2 5,15-DiHETE  (cytosol)

22. Arachidonate 12-Lipoxygenase
   2 5(S)-HETE + O2 => 2 Leukotriene B4(1-)  (cytosol)
   Genes: ALOX12

23. Arachidonate:Oxygen 12-Oxidoreductase
   Arachidonic acid + O2 => 12-Hydroperoxyeicosa-5,8,10,14-tetraenoate  (extracellular space)
   Genes: ALOX12

24. Glutathione Peroxidase
   12-Hydroperoxyeicosa-5,8,10,14-tetraenoate <=> (5Z,9E,14Z)-(8xi,11R,12S)-11,12-epoxy-8-hydroxyicosa-5,9,14-trienoate  (extracellular space)
   Genes: GPX5 or GPX6 or GPX7 or GPX3

25. Arachidonate:Oxygen 12-Oxidoreductase
   Arachidonic acid + O2 => 12-Hydroperoxyeicosa-5,8,10,14-tetraenoate  (endoplasmic reticulum)
   Genes: ALOX12

26. Arachidonate 12-Lipoxygenase
   12-Hydroperoxyeicosa-5,8,10,14-tetraenoate + 2 Reduced glutathione => 12-hydroxyeicosatetraenoate + Oxidized glutathione + H2O  (endoplasmic reticulum)
   Genes: ALOX12

27. Arachidonate 5-Lipoxygenase
   2 12-hydroxyeicosatetraenoate + O2 => 2 Leukotriene B4(1-)  (endoplasmic reticulum)

28. Arachidonate 5-Lipoxygenase
   12-hydroxyeicosatetraenoate + 2 H+ + O2 => H2O + Leukotriene B4(1-)  (endoplasmic reticulum)
   Genes: ALOX5

29. Arachidonate 12-Lipoxygenase
   12-Hydroperoxyeicosa-5,8,10,14-tetraenoate + 2 Reduced glutathione => 12-hydroxyeicosatetraenoate + Oxidized glutathione + H2O  (cytosol)
   Genes: ALOX12

30. Arachidonate 5-Lipoxygenase
   2 12-hydroxyeicosatetraenoate + O2 => 2 Leukotriene B4(1-)  (cytosol)

31. Arachidonate 5-Lipoxygenase
   15-Hydroperoxyeicosatetraenoic acid + O2 => 5(S),6(S)-epoxy-15(S)-hydroxy-7E,9E,11Z,13E-eicosatetraenoic acid anion; 5(S),6(S)-epoxy-15(S)-HETE + Hydrogen peroxide  (cytosol)

32. Arachidonate 12-Lipoxygenase
   2 5(S)-HETE + O2 => 2 Leukotriene B4(1-)  (endoplasmic reticulum)

33. Glutathione Peroxidase
   5-Hydroperoxy-6-trans-8,11,14-cis-eicosatetraenoate + 2 Reduced glutathione => 5(S)-HETE + Oxidized glutathione + H2O  (mitochondria)
   Genes: GPX7 or PRDX6 or GPX8 or GPX4 or GPX2 or GPX6 or GPX3 or GPX5 or GPX1

34. Carbonyl Reductase (NADPH)
   5(S)-HETE + NADP+ <=> 5-oxo-(6E,8Z,11Z,14Z)-eicosatetraenoic acid + H+ + NADPH  (mitochondria)
   Genes: DHRS4

35. Arachidonate 12-Lipoxygenase
   2 5-oxo-(6E,8Z,11Z,14Z)-eicosatetraenoic acid + O2 => 2 5-oxo-12(S)-hydroxy-eicosa-6E,8Z,10E,14Z-tetraenoate  (mitochondria)

36. Carbonyl Reductase (NADPH)
   Leukotriene B4(1-) + NADP+ <=> 5-oxo-12(S)-hydroxy-eicosa-6E,8Z,10E,14Z-tetraenoate + H+ + NADPH  (mitochondria)
   Genes: DHRS4

37. Arachidonate 12-Lipoxygenase
   2 5(S)-HETE + O2 => 2 Leukotriene B4(1-)  (mitochondria)

38. Leukotriene-B4 20-Monooxygenase
   5,12-Dihydroxy-6,8,10,14-Eicosatetraenoic Acid + H+ + NADPH + O2 => 5,12,20-TriHETE + H2O + NADP+  (cytosol)
   Genes: CYP4F11 or CYP4F22 or CYP4F2 or CYP4F8 or CYP4F3

Genes: ALOX12, CBR3, CBR1, DHRS4, GPX5, GPX6, GPX7, GPX3, PRDX6, GPX8, GPX4, GPX2, GPX1, ALOX5, CYP3A43, CYP2D6, CYP3A5, CYP2C18, CYP2E1, CYP2J2, CYP19A1, CYP1B1, CYP2C9, CYP2C8, CYP1A1, CYP1A2, CYP4B1, CYP2U1, CYP3A4, CYP3A7, CYP2C19, CYP2S1, CYP4F11, CYP4Z1, CYP4F12, CYP4X1, CYP4F8, CYP2B6, CYP2F1, CYP2A13, CYP2A7, CYP2A6, CYP4F22, CYP4F2, CYP4F3, EPHX2

Subsystem: Arachidonic acid metabolism